L-tyrosine degradation V (Stickland reaction) in an organism or community that the file does not name
Subsystem of ER (cumbof/muODE), a genome-scale metabolic model of an organism or community that the file does not name. It holds 15 reactions and 4 genes.

1. methionine aminotransferase (rxn11208_c0), EC 2.6.1.1, 2.6.1.57, 2.6.1.5, 2.6.1.27
   L-Tyrosine + 4-methylthio 2-oxobutyrate ⇌ L-Methionine + p-hydroxyphenylpyruvate  (cytosol)
   Genes: CP001107_1_2262 or CP001107_1_2662 or CP001107_1_481

2. 2-keto-4-methylthiobutyrate transamination (rxn05108_c0), EC 2.6.1.1, 2.6.1.57, 2.6.1.27
   L-Glutamate + 4-methylthio 2-oxobutyrate ⇌ 2-Oxoglutarate + L-Methionine  (cytosol)
   Genes: CP001107_1_2262 or CP001107_1_2662 or CP001107_1_481

3. L-Aspartate:2-oxoglutarate aminotransferase (rxn00260_c0), EC 2.6.1.1, 2.6.1.57, 2.6.1.27
   2-Oxoglutarate + L-Aspartate ⇌ L-Glutamate + Oxaloacetate  (cytosol)
   Genes: CP001107_1_2262 or CP001107_1_2662 or CP001107_1_481

4. L-Tryptophan:2-oxoglutarate aminotransferase (rxn00483_c0), EC 2.6.1.1, 2.6.1.57, 2.6.1.27
   2-Oxoglutarate + L-Tryptophan ⇌ L-Glutamate + Indolepyruvate  (cytosol)
   Genes: CP001107_1_2262 or CP001107_1_2662 or CP001107_1_481

5. L-Phenylalanine:2-oxoglutarate aminotransferase (rxn00493_c0), EC 2.6.1.1, 2.6.1.57, 2.6.1.27
   2-Oxoglutarate + L-Phenylalanine ⇌ L-Glutamate + Phenylpyruvate  (cytosol)
   Genes: CP001107_1_2262 or CP001107_1_2662 or CP001107_1_481

6. L-Tyrosine:2-oxoglutarate aminotransferase (rxn00527_c0), EC 2.6.1.1, 2.6.1.57, 2.6.1.27
   2-Oxoglutarate + L-Tyrosine ⇌ L-Glutamate + p-hydroxyphenylpyruvate  (cytosol)
   Genes: CP001107_1_2262 or CP001107_1_2662 or CP001107_1_481

7. L-Cysteine:2-oxoglutarate aminotransferase (rxn00647_c0), EC 2.6.1.1, 2.6.1.57, 2.6.1.27
   2-Oxoglutarate + L-Cysteine ⇌ L-Glutamate + Mercaptopyruvate  (cytosol)
   Genes: CP001107_1_2262 or CP001107_1_2662 or CP001107_1_481

8. L-Cysteate:2-oxoglutarate aminotransferase (rxn01757_c0), EC 2.6.1.1, 2.6.1.57, 2.6.1.27
   2-Oxoglutarate + L-Cysteate ⇌ L-Glutamate + 3-Sulfopyruvate  (cytosol)
   Genes: CP001107_1_2262 or CP001107_1_2662 or CP001107_1_481

9. 3-Sulfino-L-alanine:2-oxoglutarate aminotransferase (rxn01906_c0), EC 2.6.1.1, 2.6.1.57, 2.6.1.27
   2-Oxoglutarate + 3-Sulfinoalanine ⇌ L-Glutamate + 3-Sulfinopyruvate  (cytosol)
   Genes: CP001107_1_2262 or CP001107_1_2662 or CP001107_1_481

10. 5-Hydroxy-L-tryptophan:2-oxoglutarate aminotransferase (rxn01947_c0), EC 2.6.1.1, 2.6.1.57, 2.6.1.27
   2-Oxoglutarate + 5-Hydroxy-L-tryptophan ⇌ L-Glutamate + 5-Hydroxyindolepyruvate  (cytosol)
   Genes: CP001107_1_2262 or CP001107_1_2662 or CP001107_1_481

11. L-erythro-4-Hydroxyglutamate:2-oxoglutarate aminotransferase (rxn15507_c0), EC 2.6.1.1, 2.6.1.57, 2.6.1.27
   2-Oxoglutarate + (2S,4R)-2-amino-4-hydroxypentanedioate ⇌ L-Glutamate + (2R)-2-hydroxy-4-oxopentanedioate  (cytosol)
   Genes: CP001107_1_2262 or CP001107_1_2662 or CP001107_1_481

12. L-arogenate:2-oxoglutarate aminotransferase (rxn01270_c0), EC 2.6.1.1, 2.6.1.57, 2.6.1.27
   Oxaloacetate + Pretyrosine ⇌ L-Aspartate + Prephenate  (cytosol)
   Genes: CP001107_1_2262 or CP001107_1_2662 or CP001107_1_481

13. 3-(aryl)acrylate reductase (rxn40746_c0), EC 1.3.8.15
   ETF-Reduced + (E)-Cinnamate → H+ + ETF-Oxidized + Phenylpropanoate  (cytosol)
   Genes: CP001107_1_638

14. 3-(aryl)acrylate reductase (rxn45361_c0), EC 1.3.8.15
   ETF-Reduced + (2E)-3-(1H-indol-3-yl)prop-2-enoate → H+ + ETF-Oxidized + 3-(1H-indol-3-yl)propanoate  (cytosol)
   Genes: CP001107_1_638

15. 3-(aryl)acrylate reductase (rxn46031_c0), EC 1.3.8.15
   ETF-Reduced + 4-Coumarate → H+ + ETF-Oxidized + Phloretate  (cytosol)
   Genes: CP001107_1_638

Genes: CP001107_1_2262, CP001107_1_2662, CP001107_1_481, CP001107_1_638